Cardiolipin Biosynthesis CL(10:0/13:0/i-15:0/i-24:0) (SMP0177327, PW179019)

Organism: Homo sapiens
Category: Metabolite Pathway / Metabolic

Description
Cardiolipin (CL) is an important component of the inner mitochondrial membrane where it constitutes about 20% of the total lipid composition. It is essential for the optimal function of numerous enzymes that are involved in mitochondrial energy metabolism (Wikipedia). Cardiolipin biosynthesis occurs mainly in the mitochondria, but there also exists an alternative synthesis route for CDP-diacylglycerol that takes place in the endoplasmic reticulum. This second route may supplement this pathway. All membrane-localized enzymes are coloured dark green in the image. First, dihydroxyacetone phosphate (or glycerone phosphate) from glycolysis is used by the cytosolic enzyme glycerol-3-phosphate dehydrogenase [NAD(+)] to synthesize sn-glycerol 3-phosphate. Second, the mitochondrial outer membrane enzyme glycerol-3-phosphate acyltransferase esterifies an acyl-group to the sn-1 position of sn-glycerol 3-phosphate to form 1-acyl-sn-glycerol 3-phosphate (lysophosphatidic acid or LPA). Third, the enzyme 1-acyl-sn-glycerol-3-phosphate acyltransferase converts LPA into phosphatidic acid (PA or 1,2-diacyl-sn-glycerol 3-phosphate) by esterifying an acyl-group to the sn-2 position of the glycerol backbone. PA is then transferred to the inner mitochondrial membrane to continue cardiolipin synthesis. Fourth, magnesium-dependent phosphatidate cytidylyltransferase catalyzes the conversion of PA into CDP-diacylglycerol. Fifth, CDP-diacylglycerol--glycerol-3-phosphate 3-phosphatidyltransferase synthesizes phosphatidylglycerophosphate (PGP). Sixth, phosphatidylglycerophosphatase and protein-tyrosine phosphatase dephosphorylates PGP to form phosphatidylglycerol (PG). Last, cardiolipin synthase catalyzes the synthesis of cardiolipin by transferring a phosphatidyl group from a second CDP-diacylglycerol to PG. It requires a divalent metal cation cofactor.

Proteins
Glycerol-3-phosphate dehydrogenase [NAD(+)], cytoplasmic (GPD1, P21695); 1-Acyl-sn-glycerol-3-phosphate acyltransferase epsilon (AGPAT5, Q9NUQ2); Phosphatidate cytidylyltransferase 2 (CDS2, O95674); CDP-diacylglycerol--glycerol-3-phosphate 3-phosphatidyltransferase, mitochondrial (PGS1, Q32NB8); Phosphatidylglycerophosphatase and protein-tyrosine phosphatase 1 (PTPMT1, Q8WUK0); Cardiolipin synthase (CRLS1, Q9UJA2); Glycerol-3-phosphate acyltransferase

Genes in the diagram
GPAM

Metabolites
CDP-DG(i-15:0/i-24:0); Coenzyme A; Cytidine monophosphate; Cytidine triphosphate; Decanoyl-CoA; Dihydroxyacetone phosphate; Glycerol 3-phosphate; Hydrogen Ion; LysoPA(10:0/0:0); NAD; NADH; PA(10:0/13:0); PG(16:0/16:0); Phosphate; Pyrophosphate; Tridecanoyl-CoA; Water

Reactions among these elements
1. Dihydroxyacetone phosphate + NADH => Glycerol 3-phosphate + NAD; catalyst: Glycerol-3-phosphate dehydrogenase [NAD(+)], cytoplasmic (GPD1)
2. Decanoyl-CoA + Glycerol 3-phosphate => Coenzyme A + LysoPA(10:0/0:0); catalyst: Glycerol-3-phosphate acyltransferase (GPAM), glycerol-3-phosphate acyltransferase
3. LysoPA(10:0/0:0) + Tridecanoyl-CoA => Coenzyme A + PA(10:0/13:0); catalyst: 1-Acyl-sn-glycerol-3-phosphate acyltransferase epsilon

References
PMID 16678169, PMID 21173190, PMID 22409430, PMID 18238778, PMID 16460752, PMID 24549054, PMID 7772607, PMID 14702039, PMID 17974005